Organism: Homo sapiens
Category: Metabolic

## Description
A triglyceride (TG, triacylglycerol, TAG, or triacylglyceride) is an ester derived from glycerol and three fatty acids. Triglycerides are the main constituents of body fat in humans and other animals, as well as vegetable fat. They are also present in the blood to enable the bidirectional transference of adipose fat and blood glucose from the liver, and are a major component of human skin oils. (Wikipedia) De novo biosynthesis of triglycerides is also known as the phosphatidic acid pathway, and it is mainly associated with the liver and adipose tissue. All membrane-localized enzymes are coloured dark green in the image. First, dihydroxyacetone phosphate (or glycerone phosphate) from glycolysis is used by the cytosolic enzyme glycerol-3-phosphate dehydrogenase [NAD(+)] to synthesize sn-glycerol 3-phosphate. Second, the mitochondrial outer membrane enzyme glycerol-3-phosphate acyltransferase esterifies an acyl-group to the sn-1 position of sn-glycerol 3-phosphate to form 1-acyl-sn-glycerol 3-phosphate (lysophosphatidic acid or LPA). The next three steps are localized to the endoplasmic reticulum membrane. The enzyme 1-acyl-sn-glycerol-3-phosphate acyltransferase converts LPA into phosphatidic acid (1,2-diacyl-sn-glycerol 3-phosphate) by esterifying an acyl-group to the sn-2 position of the glycerol backbone. Next, magnesium-dependent phosphatidate phosphatase catalyzes the conversion of phosphatidic acid into diacylglycerol. Last, the enzyme diacylglycerol O-acyltransferase synthesizes triacylglycerol from diacylglycerol and a fatty acyl-CoA.

## Steps
1. NADH + Dihydroxyacetone phosphate + Hydrogen Ion => NAD + Glycerol 3-phosphate; catalysed by Glycerol-3-phosphate dehydrogenase [NAD(+)], cytoplasmic (GPD1)
2. Gondoyl-CoA + Glycerol 3-phosphate => Coenzyme A + LPA(20:1(11Z)/0:0); catalysed by Glycerol-3-phosphate acyltransferase 1, mitochondrial (GPAM)
3. LPA(20:1(11Z)/0:0) + Erucoyl-CoA => Coenzyme A + PA(20:1(11Z)/22:1(13Z)); catalysed by 1-acyl-sn-glycerol-3-phosphate acyltransferase alpha (AGPAT1)
4. Water + PA(20:1(11Z)/22:1(13Z)) => DG(20:1(11Z)/22:1(13Z)/0:0) + Phosphate; catalysed by Phosphatidate phosphatase LPIN1 (LPIN1)
5. Gondoyl-CoA + DG(20:1(11Z)/22:1(13Z)/0:0) => Coenzyme A + TG(20:1(11Z)/22:1(13Z)/20:1(11Z)); catalysed by Diacylglycerol O-acyltransferase 1 (DGAT1)

## Linked pathways
Glycolysis via Dihydroxyacetone phosphate

## Proteins
Glycerol-3-phosphate acyltransferase 1, mitochondrial (GPAM, Q9HCL2); Glycerol-3-phosphate dehydrogenase [NAD(+)], cytoplasmic (GPD1, P21695); 1-acyl-sn-glycerol-3-phosphate acyltransferase alpha (AGPAT1, Q99943); Diacylglycerol O-acyltransferase 1 (DGAT1, O75907); Phosphatidate phosphatase LPIN1 (LPIN1, Q14693)

## Metabolites
Coenzyme A; DG(20:1(11Z)/22:1(13Z)/0:0); Dihydroxyacetone phosphate; Erucoyl-CoA; Glycerol 3-phosphate; Gondoyl-CoA; Hydrogen Ion; LPA(20:1(11Z)/0:0); NAD; NADH; PA(20:1(11Z)/22:1(13Z)); Phosphate; TG(20:1(11Z)/22:1(13Z)/20:1(11Z)); Water

## References
PMID 18238778, PMID 21873652, PMID 16214399, PMID 8944226, PMID 24549054, PMID 7772607, PMID 14702039, PMID 17974005

Pathway: De Novo Triacylglycerol Biosynthesis TG(20:1(11Z)/22:1(13Z)/20:1(11Z)) (SMP0022771, PW023646)